Pantothenate and CoA biosynthesis in Helicobacter hepaticus (strain ATCC 51449 / 3B1)
Subsystem of Path2Models BMID000000141955, a genome-scale metabolic model of Helicobacter hepaticus (strain ATCC 51449 / 3B1). It holds 20 reactions and 26 genes.
The model assigns no subsystems; reactions are grouped by the KEGG pathway of their KEGG reaction, so a group may be only a fragment of its pathway. Arrows are two-way because the pipeline did not curate directions.

reaction | equation | compartment | EC | gene rule | PMID
pyruvate:pyruvate acetaldehydetransferase (decarboxylating) | H(+) + 2 pyruvate <-> CO(2) + 2-acetyllactate | intracellular | 2.2.1.6, 4.1.3.18 | HH0863 or HH0864 or MetaCyc_GHUA_886_MONOMER or MetaCyc_GHUA_887_MONOMER | -
2,3-Dihydroxy-3-methylbutanoate:NADP+ oxidoreductase (isomerizing) | H(+) + 2-acetyllactate + NADPH <-> NADP(+) + 2,3-dihydroxy-3-methylbutanoate | intracellular | 1.1.1.86 | HH1204 or MetaCyc_GHUA_1240_MONOMER | -
2,3-Dihydroxy-3-methylbutanoate hydro-lyase | 2,3-dihydroxy-3-methylbutanoate <-> H2O + 3-methyl-2-oxobutanoate | intracellular | 4.2.1.9 | HH0850 or MetaCyc_GHUA_873_MONOMER | -
L-Valine:2-oxoglutarate aminotransferase | 3-methyl-2-oxobutanoate + L-glutamate <-> L-valine zwitterion + 2-oxoglutarate | intracellular | 2.6.1.42, 2.6.1.6 | HH0451 or MetaCyc_GHUA_467_MONOMER | -
5,10-Methylenetetrahydrofolate:3-methyl-2-oxobutanoate hydroxymethyltransferase | (6R)-5,10-methylenetetrahydrofolate + H2O + 3-methyl-2-oxobutanoate <-> (6S)-5,6,7,8-tetrahydrofolate + 2-dehydropantoate | intracellular | 2.1.2.11 | HH0507 or MetaCyc_GHUA_525_MONOMER | -
(R)-Pantoate:NADP+ 2-oxidoreductase | H(+) + NADPH + 2-dehydropantoate <-> NADP(+) + (R)-pantoate | intracellular | 1.1.1.169 | - | -
(R)-Pantoate:beta-alanine ligase (AMP-forming) | H(+) + diphosphate(3-) + AMP + (R)-pantothenate <-> beta-alanine zwitterion + ATP + (R)-pantoate | intracellular | 6.3.2.1 | HH0035 or MetaCyc_GHUA_38_MONOMER | -
L-aspartate 1-carboxy-lyase (beta-alanine-forming) | H(+) + L-aspartate(1-) <-> CO(2) + beta-alanine zwitterion | intracellular | 4.1.1.11, 4.1.1.15 | HH0331 or MetaCyc_GHUA_338_MONOMER | -
Pantothenate amidohydrolase | H2O + (R)-pantothenate <-> beta-alanine zwitterion + (R)-pantoate | intracellular | 3.5.1.22 | HH0035 | -
N-[(R)-4'-Phosphopantothenoyl]-L-cysteine carboxy-lyase | H(+) + N-[(R)-4-phosphonatopantothenoyl]-L-cysteinate <-> CO(2) + D-pantetheine 4'-phosphate | intracellular | 4.1.1.36 | HH1335 or MetaCyc_GHUA_1372_MONOMER | -
ATP:pantothenate 4'-phosphotransferase | H(+) + D-pantetheine 4'-phosphate + ADP <-> pantetheine + ATP | intracellular | 2.7.1.33, 2.7.1.34 | HH0150 | -
ATP:pantetheine-4'-phosphate adenylyltransferase | H(+) + ATP + D-pantetheine 4'-phosphate <-> diphosphate(3-) + 3'-dephospho-CoA(2-) | intracellular | 2.7.7.3 | HH1361 or MetaCyc_GHUA_1398_MONOMER | -
ATP:dephospho-CoA 3'-phosphotransferase | H(+) + CoA + ADP <-> ATP + 3'-dephospho-CoA(2-) | intracellular | 2.7.1.24 | HH1700 or MetaCyc_GHUA_1740_MONOMER | -
Dephospho-CoA nucleotidohydrolase | H2O + 3'-dephospho-CoA(2-) <-> 2 H(+) + AMP + D-pantetheine 4'-phosphate | intracellular | 3.6.1.9 | HH1361 | -
[Acyl-carrier-protein] 4'-pantetheine-phosphohydrolase | H2O + holo-[acyl-carrier protein] <-> apo-[acyl-carrier protein] + D-pantetheine 4'-phosphate | intracellular | 3.1.4.14 | - | -
CoA:apo-[acyl-carrier-protein] pantetheinephosphotransferase | CoA + apo-[acyl-carrier protein] <-> adenosine 3',5'-bisphosphate + holo-[acyl-carrier protein] | intracellular | 2.7.8.-, 2.7.8.7 | HH1555 or MetaCyc_GHUA_1594_MONOMER | -
(R)-4'-Phosphopantothenate:L-cysteine ligase | H(+) + diphosphate(3-) + AMP + N-[(R)-4-phosphonatopantothenoyl]-L-cysteinate <-> ATP + (R)-4'-phosphopantothenate + L-cysteine zwitterion | intracellular | 6.3.2.5 | HH1335 | -
(R)-4'-Phosphopantothenate:L-cysteine ligase | (R)-4'-phosphopantothenate + L-cysteine zwitterion + CTP(3-) <-> H(+) + diphosphate(3-) + CMP + N-[(R)-4-phosphonatopantothenoyl]-L-cysteinate | intracellular | 6.3.2.5 | HH1335 or MetaCyc_GHUA_1372_MONOMER | -
ATP:pantothenate 4'-phosphotransferase | H(+) + N-[(R)-4-phosphonatopantothenoyl]-L-cysteinate + ADP <-> ATP + N-[(R)-pantothenoyl]-L-cysteinate | intracellular | 2.7.1.33 | HH0150 | -
ATP:pantothenate 4'-phosphotransferase | H(+) + (R)-4'-phosphopantothenate + ADP <-> ATP + (R)-pantothenate | intracellular | 2.7.1.33 | HH0150 or MetaCyc_GHUA_154_MONOMER | -